Leuconostoc mesenteroides subsp. cremoris ATCC 19254 (opencobra/cobratoolbox): Nucleotide interconversion
Organism: Leuconostoc mesenteroides subsp. cremoris ATCC 19254
53 reactions and 30 genes.

reaction | equation | compartment | EC | gene rule | PMID
ADD: adenine deaminase | Adenine + H2O + H+ -> Hypoxanthine + Ammonium | cytosol | 3.5.4.2 | 586220.3.peg.1015 | -
ADK1: Adenylate Kinase | AMP + ATP <-> 2 ADP | cytosol | 2.7.4.3 | 586220.3.peg.1526 | -
ADK3: Adentylate Kinase (GTP) | AMP + GTP <-> ADP + GDP | cytosol | 2.7.4.10, 2.7.4.4 | 586220.3.peg.1526 | -
ADPRDP: ADPribose Diphosphatase | ADPribose + H2O -> AMP + 2 H+ + alpha-D-Ribose 5-phosphate | cytosol | 3.6.1.13 | 586220.3.peg.993 | -
ADSS: Adenylosuccinate Synthase | L-aspartate(1-) + GTP + IMP -> N6-(1,2-Dicarboxyethyl)-AMP + GDP + 2 H+ + phosphate | cytosol | 6.3.4.4 | 586220.3.peg.280 | -
BPNT: 3, 5-Bisphosphate Nucleotidase | H2O + adenosine 3,5-bismonophosphate(4-) -> AMP + phosphate | cytosol | 3.1.3.7, 3.1.3.97 | - | -
CYTK1: Cytidylate Kinase (CMP) | ATP + CMP <-> ADP + CDP | cytosol | 2.7.4.14, 2.7.4.25 | 586220.3.peg.46 | -
ADK5: adenylate kinase (CTP) | AMP + CTP <-> ADP + CDP | cytosol | - | 586220.3.peg.1526 | -
NDPK3: Nucleoside-Diphosphate Kinase (ATP:CDP) | ATP + CDP <-> ADP + CTP | cytosol | 2.7.4.6 | 586220.3.peg.412 | -
RNTR3: ribonucleoside-triphosphate reductase (CTP) | CTP + Reduced thioredoxin -> dCTP + H2O + Oxidized thioredoxin | cytosol | 1.17.4.2 | 586220.3.peg.360 | -
ADK8: adenylate kinase (dCTP) | AMP + dCTP <-> ADP + dCDP | cytosol | - | 586220.3.peg.1526 | -
CYTK2: Cytidylate Kinase (dCMP) | ATP + dCMP <-> ADP + dCDP | cytosol | 2.7.4.13, 2.7.4.14, 2.7.4.25 | 586220.3.peg.46 | -
NDPK7: Nucleoside-Diphosphate Kinase (ATP:dCDP) | ATP + dCDP <-> ADP + dCTP | cytosol | 2.7.4.6 | 586220.3.peg.412 | -
RNDR3: Ribonucleoside-Diphosphate Reductase (CDP) | CDP + Reduced thioredoxin -> dCDP + H2O + Oxidized thioredoxin | cytosol | 1.17.4.1 | 586220.3.peg.1481 and 586220.3.peg.1482 and 586220.3.peg.1483 | -
DADNK: Deoxyadenosine Kinase | ATP + 2-deoxyadenosine -> ADP + dAMP(2-) + H+ | cytosol | 2.7.1.145, 2.7.1.74, 2.7.1.76 | 586220.3.peg.1443 or 586220.3.peg.585 | -
r0345: ATP:AMP Phosphotransferase Ec:2.7.4.11 | ATP + dAMP(2-) <-> ADP + dADP | cytosol | - | 586220.3.peg.1526 | -
ADK7: adenylate kinase (dATP) | AMP + dATP <-> ADP + dADP | cytosol | - | 586220.3.peg.1526 | -
GK2: guanylate kinase (GMPdATP) | dATP + GMP <-> dADP + GDP | cytosol | 2.7.4.8 | 586220.3.peg.1190 and 586220.3.peg.1307 | -
NDPK8: Nucleoside-Diphosphate Kinase (ATP:dADP) | ATP + dADP <-> ADP + dATP | cytosol | 2.7.4.6 | 586220.3.peg.412 | -
DURIK1: Deoxyuridine Kinase (ATP:Deoxyuridine) | ATP + Deoxyuridine -> ADP + dUMP + H+ | cytosol | 2.7.1.145, 2.7.1.21 | 586220.3.peg.1370 | -
TMDS: Thymidylate Synthase | dUMP + 5,10-Methylenetetrahydrofolate -> 7,8-Dihydrofolate + dTMP | cytosol | 2.1.1.45 | 586220.3.peg.275 or 586220.3.peg.757 | -
DTMPK: DTMP Kinase | ATP + dTMP -> ADP + dTDP | cytosol | 2.7.4.12, 2.7.4.13, 2.7.4.9 | 586220.3.peg.1457 | -
ADK10: adenylate kinase (dTTP) | AMP + dTTP <-> ADP + dTDP | cytosol | - | 586220.3.peg.1526 | -
NDPK4: Nucleoside-Diphosphate Kinase (ATP:dTDP) | ATP + dTDP <-> ADP + dTTP | cytosol | 2.7.4.6 | 586220.3.peg.412 | -
URIDK3: ATP:dUMP Phosphotransferase | ATP + dUMP <-> ADP + dUDP | cytosol | - | 586220.3.peg.543 | -
ADK11: adenylate kinase (dUTP) | AMP + dUTP <-> ADP + dUDP | cytosol | - | 586220.3.peg.1526 | -
NDPK6: Nucleoside-Diphosphate Kinase (ATP:dUDP) | ATP + dUDP <-> ADP + dUTP | cytosol | 2.7.4.6 | 586220.3.peg.412 | -
GNNUC: Guanosine ribohydrolase | Guanosine + H2O -> Guanine + D-ribose | cytosol | 3.2.2.1, 3.2.2.8 | 586220.3.peg.1440 or 586220.3.peg.860 or (586220.3.peg.895 and 586220.3.peg.896 and 586220.3.peg.897) | -
IMPD: IMP Dehydrogenase | H2O + IMP + NAD+ -> H+ + NADH + Xanthosine 5-phosphate | cytosol | 1.1.1.205 | 586220.3.peg.1050 or 586220.3.peg.1051 | -
GMPS2: GMP Synthase | ATP + L-glutamine + H2O + Xanthosine 5-phosphate -> AMP + L-glutamate(1-) + GMP + 2 H+ + Diphosphate | cytosol | 6.3.5.2 | 586220.3.peg.1049 | -
GK1: Guanylate Kinase (GMP:ATP) | ATP + GMP <-> ADP + GDP | cytosol | 2.7.4.8 | 586220.3.peg.1190 and 586220.3.peg.1307 | -
INSH: Inosine hydrolase | H2O + Inosine -> Hypoxanthine + D-ribose | cytosol | 3.2.2.1, 3.2.2.2, 3.2.2.8 | 586220.3.peg.1440 or 586220.3.peg.860 or (586220.3.peg.895 and 586220.3.peg.896 and 586220.3.peg.897) | -
NDPK1: Nucleoside-Diphosphate Kinase (ATP:GDP) | ATP + GDP <-> ADP + GTP | cytosol | 2.7.4.6 | 586220.3.peg.412 | -
NDPK2: Nucleoside-Diphosphate Kinase (ATP:UDP) | ATP + UDP <-> ADP + UTP | cytosol | 2.7.4.6 | 586220.3.peg.412 | -
CTPS1: CTP Synthase (NH3) | ATP + Ammonium + UTP -> ADP + CTP + 2 H+ + phosphate | cytosol | 6.3.4.2 | 586220.3.peg.686 | -
RNTR4: ribonucleoside-triphosphate reductase (UTP) | Reduced thioredoxin + UTP -> dUTP + H2O + Oxidized thioredoxin | cytosol | 1.17.4.2 | 586220.3.peg.360 | -
UTPATPT: Uridine triphosphate:AMP phosphotransferase | AMP + UTP <-> ADP + UDP | cytosol | - | 586220.3.peg.1526 | -
RNDR1: Ribonucleoside-Diphosphate Reductase (ADP) | ADP + Reduced thioredoxin -> dADP + H2O + Oxidized thioredoxin | cytosol | 1.17.4.1 | 586220.3.peg.1481 and 586220.3.peg.1482 and 586220.3.peg.1483 | -
RNDR2: Ribonucleoside-Diphosphate Reductase (GDP) | GDP + Reduced thioredoxin -> dGDP + H2O + Oxidized thioredoxin | cytosol | 1.17.4.1 | 586220.3.peg.1481 and 586220.3.peg.1482 and 586220.3.peg.1483 | -
ADK9: adenylate kinase (dGTP) | AMP + dGTP <-> ADP + dGDP | cytosol | - | 586220.3.peg.1526 | -
DGK1: Deoxyguanylate Kinase (dGMP:ATP) | ATP + dGMP <-> ADP + dGDP | cytosol | 2.7.4.12, 2.7.4.13, 2.7.4.8 | 586220.3.peg.1190 and 586220.3.peg.1307 | -
NDPK5: Nucleoside-Diphosphate Kinase (ATP:dGDP) | ATP + dGDP <-> ADP + dGTP | cytosol | 2.7.4.6 | 586220.3.peg.412 | -
NTPTP1: Nucleoside triphosphate tripolyhydrolase | dGTP + H2O -> Deoxyguanosine + triphosphate(5-) | cytosol | 3.1.5.1 | 586220.3.peg.692 | -
r0456: ATP:Deoxyguanosine 5-Phosphotransferase | ATP + Deoxyguanosine -> ADP + dGMP + H+ | cytosol | - | 586220.3.peg.1443 or 586220.3.peg.585 | -
ADK2: adenylate kinase (Inorganic triphosphate) | AMP + triphosphate(5-) <-> ADP + Diphosphate | cytosol | 2.7.4.3 | 586220.3.peg.1526 | -
RNDR4: Ribonucleoside-Diphosphate Reductase (UDP) | Reduced thioredoxin + UDP -> dUDP + H2O + Oxidized thioredoxin | cytosol | 1.17.4.1 | 586220.3.peg.1481 and 586220.3.peg.1482 and 586220.3.peg.1483 | -
RNTR1: ribonucleoside-triphosphate reductase (ATP) | ATP + Reduced thioredoxin -> dATP + H2O + Oxidized thioredoxin | cytosol | 1.17.4.2 | 586220.3.peg.360 | -
RNTR2: ribonucleoside-triphosphate reductase (GTP) | GTP + Reduced thioredoxin -> dGTP + H2O + Oxidized thioredoxin | cytosol | 1.17.4.2 | 586220.3.peg.360 | -
TMDK1: Thymidine Kinase (ATP:Thymidine) | ATP + Thymidine -> ADP + dTMP + H+ | cytosol | 2.7.1.145, 2.7.1.21 | 586220.3.peg.1370 | -
UMPK: UMP Kinase | ATP + UMP <-> ADP + UDP | cytosol | 2.7.4.14, 2.7.4.22, 2.7.4.4 | 586220.3.peg. | -
XTSNH: Xanthosine hydrolase | H2O + xanthosine -> D-ribose + Xanthine | cytosol | 3.2.2.1 | 586220.3.peg.1440 or 586220.3.peg.860 or (586220.3.peg.895 and 586220.3.peg.896 and 586220.3.peg.897) | -
CYTDK3: ITPcytidine 5-phosphotransferase | Cytidine + ITP(3-) -> CMP + H+ + IDP(3-) | cytosol | - | 586220.3.peg.46 | -
NDPK9: Nucleoside-Diphosphate Kinase (ATP:IDP) | ATP + IDP(3-) <-> ADP + ITP(3-) | cytosol | 2.7.4.6 | 586220.3.peg.412 | -

Genes: 586220.3.peg.1015, 586220.3.peg.1526, 586220.3.peg.993, 586220.3.peg.280, 586220.3.peg.686, 586220.3.peg.46, 586220.3.peg.1443, 586220.3.peg.585, 586220.3.peg.1190, 586220.3.peg.1307, 586220.3.peg.1457, 586220.3.peg.1370, 586220.3.peg.1049, 586220.3.peg.1440, 586220.3.peg.860, 586220.3.peg.895, 586220.3.peg.896, 586220.3.peg.897, 586220.3.peg.1050, 586220.3.peg.1051, 586220.3.peg.412, 586220.3.peg.692, 586220.3.peg.1481, 586220.3.peg.1482, 586220.3.peg.1483, 586220.3.peg.360, 586220.3.peg.275, 586220.3.peg.757, 586220.3.peg., 586220.3.peg.543